One subsystem of AGORA 1.03 Bacteroides caccae ATCC 43185, a genome-scale metabolic model of Bacteroides caccae ATCC 43185: 25 reactions and 28 genes.

- H2O + Salicin 6-phosphate → 2-(Hydroxymethyl)phenol + D-Glucose 6-phosphate in the cytosol. 6-phospho-beta-glucosidase (EC 3.2.1.86), no gene assigned.
- D-Glucose 6-phosphate ⇌ beta-D-glucose 6-phosphate in the cytosol. alpha-D-Glucose 6-phosphate ketol-isomerase (EC 5.1.3.15, 5.3.1.9), encoded by 411901.7.peg.2918.
- beta-D-glucose 6-phosphate ⇌ D-Fructose 6-phosphate in the cytosol. beta-D-Glucose 6-phosphate ketol-isomerase (EC 5.3.1.9), encoded by 411901.7.peg.2918.
- ATP + D-Fructose 6-phosphate → ADP + D-Fructose 1,6-bisphosphate + H+ in the cytosol. Phosphofructokinase (EC 2.7.1.11), encoded by 411901.7.peg.2970.
- D-Fructose 1,6-bisphosphate ⇌ Dihydroxyacetone phosphate + Glyceraldehyde 3-phosphate in the cytosol. Fructose-Bisphosphate Aldolase (EC 4.1.2.13), encoded by 411901.7.peg.2599 or 411901.7.peg.2659.
- Dihydroxyacetone phosphate ⇌ Glyceraldehyde 3-phosphate in the cytosol. Triose-Phosphate Isomerase (EC 5.3.1.1), encoded by 411901.7.peg.1493 or 411901.7.peg.1494.
- Glyceraldehyde 3-phosphate + NAD+ + phosphate ⇌ 3-Phospho-D-glyceroyl phosphate + H+ + NADH in the cytosol. Glyceraldehyde-3-Phosphate Dehydrogenase (EC 1.2.1.12, 1.2.1.59), encoded by 411901.7.peg.1751.
- 3-Phospho-D-glycerate + ATP ⇌ 3-Phospho-D-glyceroyl phosphate + ADP in the cytosol. Phosphoglycerate Kinase (EC 2.7.2.3), encoded by 411901.7.peg.2618.
- D-Fructose 1,6-bisphosphate + H2O → D-Fructose 6-phosphate + phosphate in the cytosol. Fructose-Bisphosphatase (EC 3.1.3.11), encoded by 411901.7.peg.999.
- D-Fructose 6-phosphate + Diphosphate → D-Fructose 1,6-bisphosphate + H+ + phosphate in the cytosol. Pyrophosphate--fructose 6-phosphate 1-phosphotransferase, beta subunit (EC 2.7.1.90), encoded by 411901.7.peg.2141.
- D-Glucose 6-phosphate ⇌ D-Fructose 6-phosphate in the cytosol. Glucose-6-Phosphate Isomerase (EC 5.3.1.9), encoded by 411901.7.peg.2918.
- beta D-Glucose 1-phosphate ⇌ beta-D-glucose 6-phosphate in the cytosol. phosphoglucomutase, encoded by 411901.7.peg.2916.
- D-Glucose 1-phosphate ⇌ D-Glucose 6-phosphate in the cytosol. Phosphoglucomutase (EC 5.4.2.2, 5.4.2.5, 5.4.2.8), encoded by 411901.7.peg.2737.
- acetate + ATP + CoA → Acetyl-CoA + AMP + Diphosphate in the cytosol. Acetyl Coenzyme A Synthetase (EC 6.2.1.1), encoded by 411901.7.peg.2275.
- S-Acetyldihydrolipoamide + CoA ⇌ Acetyl-CoA + dihydrolipoamide in the cytosol. pyruvate dehydrogenase (dihydrolipoamide) reversible (EC 2.3.1.12, 2.3.1.168), encoded by 411901.7.peg.2145.
- dihydrolipoamide + NAD+ → H+ + lipoamide + NADH in the cytosol. pyruvate dehydrogenase (dihydrolipoamide dehydrogenase), encoded by 411901.7.peg.1295 or 411901.7.peg.162 or 411901.7.peg.2143 or 411901.7.peg.2743.
- H+ + lipoamide + pyruvate → S-Acetyldihydrolipoamide + CO2 in the cytosol. pyruvate dehydrogenase (lipoamide) (EC 1.2.4.1), no gene assigned.
- D-Glycerate 2-phosphate ⇌ H2O + Phosphoenolpyruvate in the cytosol. Enolase (EC 4.2.1.11), encoded by 411901.7.peg.1904.
- ADP + H+ + Phosphoenolpyruvate → ATP + pyruvate in the cytosol. Pyruvate Kinase (EC 2.7.1.40), encoded by 411901.7.peg.28.
- ATP + phosphate + pyruvate → AMP + H+ + Phosphoenolpyruvate + Diphosphate in the cytosol. Pyruvate,phosphate dikinase. (EC 2.7.9.1), encoded by 411901.7.peg.806.
- beta D-glucose ⇌ D-glucose in the cytosol. aldose 1-epimerase (glucose), reversible, encoded by 411901.7.peg.2170 or 411901.7.peg.2174 or 411901.7.peg.3292.
- ATP + D-glucose → ADP + D-Glucose 6-phosphate + H+ in the cytosol. Hexokinase (D-Glucose:ATP) (EC 2.7.1.1, 2.7.1.2), encoded by 411901.7.peg.3533.
- ATP + beta D-glucose → ADP + beta-D-glucose 6-phosphate + H+ in the cytosol. ATPD-glucose 6-phosphotransferase, encoded by 411901.7.peg.321 or 411901.7.peg.3533.
- ATP + D-Tagatose 6-phosphate → ADP + H+ + D-Tagatose 1,6-biphosphate in the cytosol. Phosphofructokinase (EC 2.7.1.11, 2.7.1.144, 2.7.1.56), encoded by 411901.7.peg.2970.
- D-Glycerate 2-phosphate ⇌ 3-Phospho-D-glycerate in the cytosol. Phosphoglycerate Mutase (EC 5.4.2.1, 5.4.2.11, 5.4.2.12), encoded by 411901.7.peg.2658 or 411901.7.peg.3250.

Subsystem: Glycolysis/gluconeogenesis